Vitamin B2 metabolism in Escherichia coli O104 H4 str Ec11 4986
Subsystem of AGORA2 Escherichia coli O104 H4 str Ec11 4986, a genome-scale metabolic model of Escherichia coli O104 H4 str Ec11 4986, version 2.01. It holds 14 reactions and 18 genes.

reaction | equation | compartment | EC | gene rule | PMID
3,4-Dihydroxy-2-butanone-4-phosphate synthase | D-ribulose 5-phosphate(2-) => 3,4-dihydroxy-2-butanone 4-phosphate + Formate + proton | cytosol | 4.1.99.12 | 1240762.3.2966_6.peg | -
riboflavin synthase | 4-(1-D-Ribitylamino)-5-aminouracil + 3,4-dihydroxy-2-butanone 4-phosphate => 6,7-Dimethyl-8-(1-D-ribityl)lumazine + 2 Water + hydrogenphosphate | cytosol | 2.5.1.9 | 1240762.3.4975_8.peg | -
riboflavin synthase | 2 6,7-Dimethyl-8-(1-D-ribityl)lumazine => 4-(1-D-Ribitylamino)-5-aminouracil + Riboflavin | cytosol | 2.5.1.9 | 1240762.3.1275_10.peg | -
Riboflavin Kinase | ATP + Riboflavin => ADP + FMN + proton | cytosol | 2.7.1.26 | 1240762.3.4548_19_17.peg | -
FMN Adenylyltransferase | ATP + FMN + proton => Flavin adenine dinucleotide oxidized + Diphosphate | cytosol | 2.7.7.2 | 1240762.3.4548_19_17.peg | -
FMN reductase | FMN + proton + Nicotinamide adenine dinucleotide - reduced => Reduced FMN + Nicotinamide adenine dinucleotide | cytosol | 1.5.1.29 | WP_001028096.1 or AK819_RS01575 | -
diaminohydroxyphosphoribosylaminopryrimidine deaminase (25drapp) | 2,5-Diamino-6-(ribosylamino)-4-(3H)-pyrimidinone 5-phosphate + Water + proton => 5-Amino-6-(5-phosphoribosylamino)uracil + Ammonium | cytosol | 3.5.4.26 | 1240762.3.4974_2_5.peg | -
5-amino-6-(5-phosphoribosylamino)uracil reductase | 5-Amino-6-(5-phosphoribosylamino)uracil + proton + Nicotinamide adenine dinucleotide phosphate - reduced => 5-Amino-6-(5-phosphoribitylamino)uracil + Nicotinamide adenine dinucleotide phosphate | cytosol | 1.1.1.193 | 1240762.3.4974_2_5.peg | -
pyrimidine phosphatase | 5-Amino-6-(5-phosphoribitylamino)uracil + Water => 4-(1-D-Ribitylamino)-5-aminouracil + hydrogenphosphate | cytosol | 3.1.3.- | WP_001299673.1 | -
Ferroxidase | 4 Fe2+ + 4 proton + O2 => 4 Fe3+ + 2 Water | cytosol | 1.16.3.1 | AK819_RS00925 | -
GTP cyclohydrolase II | GTP + 3 Water => 2,5-Diamino-6-hydroxy-4-(5-phosphoribosylamino)-pyrimidine + Formate + 2 proton + Diphosphate | cytosol | 3.5.4.25 | 1240762.3.872.peg | -
diaminohydroxyphosphoribosylaminopyrimidine deaminase | 2,5-Diamino-6-hydroxy-4-(5-phosphoribosylamino)-pyrimidine + Water + proton => 5-Amino-6-(5-phosphoribosylamino)uracil + Ammonium | cytosol | 3.5.4.26 | (AK819_RS24910 and AK819_RS24910) or (WP_001295158.1 or AK819_RS13615) | -
GTP diphosphokinase | ATP + GTP => AMP + Guanosine 3-diphosphate 5-triphosphate + proton | cytosol | 2.7.6.5 | AK819_RS13050 or AK819_RS18170 or WP_000226815.1 | -
5-Nucleotidase (dTMP) | Water + NMN => hydrogenphosphate + N-Ribosylnicotinamide | cytosol | 3.1.3.35, 3.1.3.5, 3.1.3.89 | AK819_RS25260 or AK819_RS20625 | -

Genes: 1240762.3.4974_2_5.peg, 1240762.3.2966_6.peg, AK819_RS24910, WP_001295158.1, AK819_RS13615, AK819_RS00925, 1240762.3.4548_19_17.peg, WP_001028096.1, AK819_RS01575, 1240762.3.872.peg, AK819_RS13050, AK819_RS18170, WP_000226815.1, AK819_RS25260, AK819_RS20625, WP_001299673.1, 1240762.3.4975_8.peg, 1240762.3.1275_10.peg